KBase model GCF_000022145.1: Thiamine metabolism
Organism: Anaeromyxobacter dehalogenans 2CP-1
6 reactions and 6 genes.
The model file names no subsystems; reactions are grouped by the subsystem or pathway that their identifiers have in BiGG, VMH, KEGG or MetaCyc, so a group may be only a fragment of its pathway.

reaction | equation | compartment | EC | gene rule | PMID
ATP:4-amino-5-hydroxymethyl-2-methylpyrimidine 5-phosphotransferase | ATP + Toxopyrimidine <=> ADP + H+ + 4-Amino-5-phosphomethyl-2-methylpyrimidine | cytosol | 2.7.1.49 | A2CP1_RS09615 and A2CP1_RS00480 | -
ATP:4-amino-2-methyl-5-phosphomethylpyrimidine phosphotransferase | ATP + H+ + 4-Amino-5-phosphomethyl-2-methylpyrimidine <=> ADP + 4-Amino-2-methyl-5-diphosphomethylpyrimidine | cytosol | 2.7.4.7 | A2CP1_RS09615 and A2CP1_RS00480 | -
2-methyl-4-amino-5-hydroxymethylpyrimidine-diphosphate:4-methyl-5-(2-phosphoethyl)-thiazole 2-methyl-4-aminopyridine-5-methenyltransferase | 4-Methyl-5--2-phosphoethyl-thiazole + 4-Amino-2-methyl-5-diphosphomethylpyrimidine <=> PPi + Thiamine phosphate | cytosol | 2.5.1.3 | A2CP1_RS00470 | -
ATP:thiamin-phosphate phosphotransferase | ATP + H+ + Thiamine phosphate <=> ADP + TPP | cytosol | 2.7.4.16 | A2CP1_RS22490 | -
glycine oxidase | Glycine => 3 H+ + Iminoglycine | cytosol | 1.4.3.19 | A2CP1_RS00790 | -
1-Deoxy-D-xylulose-5-phosphate pyruvate-lyase (carboxylating) | Pyruvate + H+ + Glyceraldehyde3-phosphate => CO2 + 1-deoxy-D-xylulose5-phosphate | cytosol | 2.2.1.7 | A2CP1_RS06120 | -